Cysteine and methionine metabolism in Sneathia sanguinegens
Subsystem of 40543.27 (emmamglass/ProbioticsAndWomensHealth), a genome-scale metabolic model of Sneathia sanguinegens. It holds 19 reactions and 20 genes.
The model file names no subsystems; reactions are grouped by the subsystem or pathway that their identifiers have in BiGG, VMH, KEGG or MetaCyc, so a group may be only a fragment of its pathway.
The model names genes by KEGG entries, such as phar:NCTC13077_01270. These are probably homologs, not this organism's own genes.

1. 3-Mercaptolactate:NAD+ oxidoreductase (rxn02228_c), EC 1.1.1.27
   3-Mercaptolactate + NAD <-> Mercaptopyruvate + NADH + H+  (cytosol)
   Genes: phar:NCTC13077_01270 or sns:VC03_02410

2. CGT (rxn34671_c), EC 2.6.1.1, 2.6.1.3
   L-Glutamate + Mercaptopyruvate <-> 2-Oxoglutarate + L-Cysteine  (cytosol)
   Genes: sns:VC03_01165

3. 2-keto-4-methylthiobutyrate transamination (rxn32249_c), EC 2.6.1.5, 2.6.1.57
   4-methylthio 2-oxobutyrate + L-Glutamate <-> 2-Oxoglutarate + L-Methionine  (cytosol)
   Genes: mdv:C5Q96_00430

4. L-Cysteate:2-oxoglutarate aminotransferase (rxn33740_c), EC 2.6.1.1
   L-Cysteate + 2-Oxoglutarate <-> 3-Sulfopyruvate + L-Glutamate  (cytosol)
   Genes: sns:VC03_01165

5. 3-Sulfino-L-Alanine:2-Oxoglutarate Aminotransferase (rxn33295_c), EC 2.6.1.1
   3-Sulfinoalanine + 2-Oxoglutarate <-> 3-Sulfinopyruvate + L-Glutamate  (cytosol)
   Genes: sns:VC03_01165

6. L-Methionine methanethiol-lyase (deaminating) (rxn30731_c), EC 4.4.1.11
   H2O + L-Methionine -> MTTL + NH3 + 2-Oxobutyrate  (cytosol)
   Genes: gfe:Gferi_24685

7. Methionine Adenosyltransferase (rxn28979_c), EC 2.5.1.6
   H2O + ATP + L-Methionine -> Phosphate + PPi + S-Adenosyl-L-methionine + H+  (cytosol)
   Genes: sns:VC03_04775

8. DNA (cytosine-5-)-methyltransferase (rxn35283_c), EC 2.1.1.37
   DNA cytosine + S-Adenosyl-L-methionine <-> DNA 5-methylcytosine + S-Adenosyl-homocysteine + H+  (cytosol)
   Genes: mani:DP067_03585 or mcm:MCAL160_0864 or cbla:CBLAS_0553 or bti:BTG_05705 or rhey:FEE42_12115 or echg:FY206_05140 or blau:DQQ01_14690

9. S-Adenosyl-L-homocysteine homocysteinylribohydrolase (rxn00143_c), EC 3.2.2.9
   H2O + S-Adenosyl-homocysteine <-> S-Ribosylhomocysteine + Adenine  (cytosol)
   Genes: smf:Smon_0828

10. 5'-methylthioadenosine nucleosidase (rxn30734_c), EC 3.2.2.16, 3.2.2.9
   5-Methylthioadenosine + H2O <-> Adenine + 5-Methylthio-D-ribose  (cytosol)
   Genes: smf:Smon_0828

11. ATP:S5-methyl-5-thio-D-ribose 1-phosphotransferase (rxn02894_c), EC 2.7.1.100
   5-Methylthio-D-ribose + ATP -> ADP + H+ + methylthioribose-1-phosphate  (cytosol)
   Genes: bpo:BP951000_2228

12. 5-Methylthio-5-deoxy-D-ribose-1-phosphate ketol-isomerase (rxn03057_c), EC 5.3.1.23
   methylthioribose-1-phosphate <-> methylthioribulose-1-phosphate  (cytosol)
   Genes: lgo:JCM16774_0239

13. 5-Methyltetrahydrofolate:L-homocysteine S-methyltransferase (rxn00693_c), EC 2.1.1.13
   5-Methyltetrahydrofolate + Homocysteine <-> L-Methionine + Tetrahydrofolate  (cytosol)

14. L-Cysteine Hydrogen-Sulfide-Lyase (Deaminating; Pyruvate-Forming) (rxn33352_c), EC 4.1.99.1, 4.4.1.1, 4.4.1.28
   H2O + L-Cysteine -> H2S + NH3 + Pyruvate + H+  (cytosol)
   Genes: cbv:U729_915 or sns:VC03_04285

15. L-Cystine L-Cysteine-Lyase (Deaminating) (rxn01735_c), EC 4.4.1.1, 4.4.1.8
   L-Cystine + H2O <-> Thiocysteine + NH3 + Pyruvate  (cytosol)
   Genes: cbv:U729_915 or sns:VC03_04285

16. 3-Mercaptopyruvate:cyanide sulfurtransferase (rxn02229_c), EC 2.8.1.2
   Sulfite + Mercaptopyruvate <-> H2S2O3 + Pyruvate  (cytosol)

17. Beta-cystathionase (rxn30634_c), EC 4.4.1.8
   (2R)-2-azaniumyl-4-{[(2R)-2-azaniumyl-2-carboxylatoethyl]sulfanyl}butanoate + H2O -> Homocysteine + NH3 + Pyruvate  (cytosol)
   Genes: cbv:U729_915 or sns:VC03_04285

18. 5-Methyltetrahydropteroyltriglutamate---Homocysteine S-Methyltransferase (rxn35284_c), EC 2.1.1.14
   5-Methyltetrahydropteroyltri-L-glutamate + Homocysteine -> Tetrahydropteroyltri-L-glutamate + L-Methionine  (cytosol)
   Genes: sns:VC03_00165

19. L-Serine hydro-lyase (deaminating) (rxn00426_c), EC 4.3.1.17
   L-Serine <-> Dehydroalanine + H2O  (cytosol)
   Genes: sns:VC03_06355